One subsystem of Lactobacillus paracasei subsp. paracasei Lpp22 (Tjmoutinho/Lactobacillus), a genome-scale metabolic model of Lacticaseibacillus paracasei subsp. paracasei Lpp22: 11 reactions and 21 genes.
The model file names no subsystems; reactions are grouped by the subsystem or pathway that their identifiers have in BiGG, VMH, KEGG or MetaCyc, so a group may be only a fragment of its pathway.

1. (R)-Lactate:ferricytochrome-c 2-oxidoreductase, EC 1.1.2.4
   2 Cytochrome c3+ + D-Lactate <-> Pyruvate + 2 H+ + 2 Cytochrome c2+  (cytosol)
   Genes: 1256221_._3_._peg_._1853 or 1256221_._3_._peg_._1921 or 1256221_._3_._peg_._391

2. Pyruvate:oxygen 2-oxidoreductase (phosphorylating), EC 1.2.3.3
   O2 + Phosphate + Pyruvate + H+ -> CO2 + H2O2 + Acetylphosphate  (cytosol)
   Genes: 1256221_._3_._peg_._2208 or 1256221_._3_._peg_._376

3. (R)-Lactate:NAD+ oxidoreductase, EC 1.1.1.28
   NAD + D-Lactate <-> NADH + Pyruvate + H+  (cytosol)
   Genes: (1256221_._3_._peg_._1853 or 1256221_._3_._peg_._1921 or 1256221_._3_._peg_._391) or (1256221_._3_._peg_._1853 or 1256221_._3_._peg_._1921 or 1256221_._3_._peg_._391)

4. (S)-Lactate:ferricytochrome-c 2-oxidoreductase, EC 1.1.2.3
   2 Cytochrome c3+ + L-Lactate <-> Pyruvate + 2 H+ + 2 Cytochrome c2+  (cytosol)
   Genes: 1256221_._3_._peg_._1029 or 1256221_._3_._peg_._312 or 1256221_._3_._peg_._35 or 1256221_._3_._peg_._475

5. ATP:pyruvate,phosphate phosphotransferase, EC 2.7.9.1
   ATP + Phosphate + Pyruvate <-> PPi + AMP + Phosphoenolpyruvate + 2 H+  (cytosol)
   Genes: 1256221_._3_._peg_._2158

6. Acetyl-CoA:formate C-acetyltransferase, EC 2.3.1.54
   Acetyl-CoA + Formate <-> CoA + Pyruvate  (cytosol)
   Genes: 1256221_._3_._peg_._935 or 1256221_._3_._peg_._933

7. oxaloacetate carboxy-lyase (pyruvate-forming), EC 1.1.1.38, 1.1.1.40, 4.1.1.112
   Oxaloacetate + H+ -> CO2 + Pyruvate  (cytosol)
   Genes: 1256221_._3_._peg_._774 or 1256221_._3_._peg_._766 or 1256221_._3_._peg_._767 or 1256221_._3_._peg_._1458

8. (S)-lactaldehyde:NAD+ oxidoreductase, EC 1.2.1.-, 1.2.1.21, 1.2.1.22
   H2O + NAD + L-Lactaldehyde <-> NADH + 2 H+ + L-Lactate  (cytosol)
   Genes: 1256221_._3_._peg_._2179

9. (S)-lactate acetaldehyde-lyase (formate-forming), EC 4.1.2.36
   L-Lactate <-> Formate + Acetaldehyde  (cytosol)
   Genes: 1256221_._3_._peg_._4 or 1256221_._3_._peg_._564

10. (S)-malate:NAD+ oxidoreductase (decarboxylating), EC 1.1.1.38, 1.1.1.39
   NAD + L-Malate -> NADH + CO2 + Pyruvate  (cytosol)
   Genes: 1256221_._3_._peg_._2017

11. (S)-Malate:NADP+ oxidoreductase(oxaloacetate-decarboxylating), EC 1.1.1.40
   NADP + L-Malate -> NADPH + CO2 + Pyruvate  (cytosol)
   Genes: 1256221_._3_._peg_._2628

Subsystem: Pyruvate metabolism